A KEGG organism pathway
Organism: Pseudomonas phytophila (Prokaryotes > Bacteria > other Gammaproteobacteria > Pseudomonas) (part 4 of 9)
The steps and any description are KEGG's general ones. This genome's genes are matched to them by orthology.

[Reaction sequence 41]
Step 3: Precursor Z <=> Molybdopterin. Precursor Z + 2 Thiocarboxy-[sulfur-carrier protein] <=> Molybdopterin + 2 Sulfur-carrier protein (R09395, EC 2.8.1.12). Catalysed by molybdopterin synthase catalytic subunit: moaE (K3169_23620).
Step 4: Molybdopterin <=> Adenylated molybdopterin. ATP + Molybdopterin <=> Diphosphate + Adenylated molybdopterin (R09726, EC 2.7.7.75). Catalysed by molybdopterin adenylyltransferase: moaB (K3169_12530).
Step 5: Adenylated molybdopterin <=> Molybdoenzyme molybdenum cofactor. Adenylated molybdopterin + Molybdate <=> Molybdoenzyme molybdenum cofactor + AMP + H2O (R09735, EC 2.10.1.1). Catalysed by molybdopterin molybdotransferase: K3169_12535.

[Reaction sequence 42]
Step 1: Uracil <=> (Z)-3-Ureidoacrylate peracid. Uracil + Reduced FMN + Oxygen <=> (Z)-3-Ureidoacrylate peracid + FMN (R09936, EC 1.14.99.46). Catalysed by pyrimidine oxygenase: rutA (K3169_19075); flavin reductase: rutF (K3169_19095).
Step 2: (Z)-3-Ureidoacrylate peracid <=> (Z)-3-Peroxyaminoacrylate. (Z)-3-Ureidoacrylate peracid + H2O <=> (Z)-3-Peroxyaminoacrylate + Carbamate (R09947, EC 3.5.1.110). Catalysed by ureidoacrylate peracid hydrolase: rutB (K3169_19080).
Step 3: (Z)-3-Peroxyaminoacrylate <=> Aminoacrylate (R09982). Catalysed by aminoacrylate peracid reductase: rutC (K3169_19085).
Step 4: Aminoacrylate <=> 3-Oxopropanoate. Aminoacrylate + H2O <=> 3-Oxopropanoate + Ammonia (R09983, EC 3.5.1.-). Catalysed by aminoacrylate hydrolase: rutD (K3169_19090).
Step 5: 3-Oxopropanoate <=> 3-Hydroxypropanoate. 3-Hydroxypropanoate + NADP+ <=> 3-Oxopropanoate + NADPH + H+ (R09289, EC 1.1.1.-). Catalysed by 3-hydroxy acid dehydrogenase / malonic semialdehyde reductase: K3169_03865.

[Reaction sequence 43]
Step 1: IMP <=> N6-(1,2-Dicarboxyethyl)-AMP. GTP + IMP + L-Aspartate <=> GDP + Orthophosphate + N6-(1,2-Dicarboxyethyl)-AMP (R01135, EC 6.3.4.4). Catalysed by adenylosuccinate synthase: K3169_03680.
Step 2: N6-(1,2-Dicarboxyethyl)-AMP <=> AMP. N6-(1,2-Dicarboxyethyl)-AMP <=> Fumarate + AMP (R01083, EC 4.3.2.2). Catalysed by adenylosuccinate lyase: purB.
Step 3: AMP <=> ADP. ATP + AMP <=> 2 ADP (R00127, EC 2.7.4.3). Catalysed by adenylate kinase: adk (K3169_07840).
Step 4: ADP <=> ATP. ATP + NDP <=> ADP + Nucleoside triphosphate (R00331, EC 2.7.4.6). Catalysed by nucleoside-diphosphate kinase: ndk.

[Reaction sequence 44]
Step 1: D-Ribulose 5-phosphate <=> D-Arabinose 5-phosphate. D-Arabinose 5-phosphate <=> D-Ribulose 5-phosphate (R01530, EC 5.3.1.13). Catalysed by arabinose-5-phosphate isomerase: K3169_05420.
Step 2: D-Arabinose 5-phosphate <=> 3-Deoxy-D-manno-octulosonate 8-phosphate. 3-Deoxy-D-manno-octulosonate 8-phosphate + Orthophosphate <=> Phosphoenolpyruvate + D-Arabinose 5-phosphate + H2O (R03254, EC 2.5.1.55). Catalysed by 2-dehydro-3-deoxyphosphooctonate aldolase (KDO 8-P synthase): kdsA (K3169_08085).
Step 3: 3-Deoxy-D-manno-octulosonate 8-phosphate <=> 3-Deoxy-D-manno-octulosonate. 3-Deoxy-D-manno-octulosonate 8-phosphate + H2O <=> 3-Deoxy-D-manno-octulosonate + Orthophosphate (R03350, EC 3.1.3.45). Catalysed by 3-deoxy-D-manno-octulosonate 8-phosphate phosphatase (KDO 8-P phosphatase): K3169_05415.
Step 4: 3-Deoxy-D-manno-octulosonate <=> CMP-3-deoxy-D-manno-octulosonate. CTP + 3-Deoxy-D-manno-octulosonate <=> Diphosphate + CMP-3-deoxy-D-manno-octulosonate (R03351, EC 2.7.7.38). Catalysed by 3-deoxy-manno-octulosonate cytidylyltransferase (CMP-KDO synthetase): kdsB (K3169_09175).

[Reaction sequence 45]
Step 1: beta-D-Glucose 6-phosphate <=> D-Glucono-1,5-lactone 6-phosphate. Reaction R02736 (zwf), as in step 1 of reaction sequence 5.
Step 2: D-Glucono-1,5-lactone 6-phosphate <=> 6-Phospho-D-gluconate. Reaction R02035 (pgl, K3169_09855, K3169_13760), as in step 2 of reaction sequence 5.
Step 3: 6-Phospho-D-gluconate <=> 2-Dehydro-3-deoxy-6-phospho-D-gluconate. 6-Phospho-D-gluconate <=> 2-Dehydro-3-deoxy-6-phospho-D-gluconate + H2O (R02036, EC 4.2.1.12). Catalysed by phosphogluconate dehydratase: edd (K3169_07020).
Step 4: 2-Dehydro-3-deoxy-6-phospho-D-gluconate <=> D-Glyceraldehyde 3-phosphate + Pyruvate (R05605, EC 4.1.2.14). Catalysed by 2-dehydro-3-deoxyphosphogluconate aldolase / (4S)-4-hydroxy-2-oxoglutarate aldolase: K3169_07085.

[Reaction sequence 46]
Step 1: Sulfate <=> Adenylyl sulfate. ATP + Sulfate <=> Diphosphate + Adenylyl sulfate (R00529, EC 2.7.7.4). Catalysed by bifunctional enzyme CysN/CysC: cysN (K3169_05495); sulfate adenylyltransferase subunit 2: cysD (K3169_05485).
Step 2: Adenylyl sulfate <=> 3'-Phosphoadenylyl sulfate. ATP + Adenylyl sulfate <=> ADP + 3'-Phosphoadenylyl sulfate (R00509, EC 2.7.1.25). Catalysed by bifunctional enzyme CysN/CysC: cysN.
Step 3: 3'-Phosphoadenylyl sulfate <=> Sulfite. Thioredoxin + 3'-Phosphoadenylyl sulfate <=> Thioredoxin disulfide + Sulfite + Adenosine 3',5'-bisphosphate (R02021, EC 1.8.4.8). Catalysed by phosphoadenosine phosphosulfate reductase: K3169_12290.
Step 4: Sulfite <=> Hydrogen sulfide. Hydrogen sulfide + 3 NADP+ + 3 H2O <=> Sulfite + 3 NADPH + 3 H+ (R00858, EC 1.8.1.2). Catalysed by sulfite reductase (NADPH) flavoprotein alpha-component: K3169_25685; sulfite reductase (NADPH) hemoprotein beta-component: K3169_13645.

[Reaction sequence 47]
Step 1: Glycine + Lipoylprotein <=> [Protein]-S8-aminomethyldihydrolipoyllysine + CO2 (R03425, EC 1.4.4.2). Catalysed by glycine cleavage system P protein (glycine dehydrogenase): gcvP (K3169_23485).
Step 2: [Protein]-S8-aminomethyldihydrolipoyllysine + Tetrahydrofolate <=> Dihydrolipoylprotein + 5,10-Methylenetetrahydrofolate + Ammonia (R04125, EC 2.1.2.10). Catalysed by glycine cleavage system T protein (aminomethyltransferase): gcvT (K3169_23490), gcvT (K3169_28340).
Step 3: Dihydrolipoylprotein <=> Lipoylprotein. Dihydrolipoylprotein + NAD+ <=> Lipoylprotein + NADH + H+ (R03815, EC 1.8.1.4). Catalysed by dihydrolipoyl dehydrogenase: lpdA.
Step 4: From the substrate of step 2: Glycine + Tetrahydrofolate <=> Ammonia + 5,10-Methylenetetrahydrofolate. Glycine + Tetrahydrofolate + NAD+ <=> 5,10-Methylenetetrahydrofolate + Ammonia + CO2 + NADH + H+ (R01221, EC 1.4.1.27). Catalysed by glycine cleavage system P protein (glycine dehydrogenase): gcvP; dihydrolipoyl dehydrogenase: lpdA; glycine cleavage system T protein (aminomethyltransferase): gcvT; glycine cleavage system H protein: gcvH (K3169_23480), gcvH (K3169_28345).

[Reaction sequence 48]
Step 1: 3-Methyl-2-oxobutanoic acid + Acetyl-CoA <=> alpha-Isopropylmalate. alpha-Isopropylmalate + CoA <=> Acetyl-CoA + 3-Methyl-2-oxobutanoic acid + H2O (R01213, EC 2.3.3.13). Catalysed by 2-isopropylmalate synthase: leuA (K3169_07475).
Step 2: alpha-Isopropylmalate => (2R,3S)-3-Isopropylmalate. alpha-Isopropylmalate <=> 2-Isopropylmaleate + H2O (R03968, EC 4.2.1.33). Catalysed by 3-isopropylmalate/(R)-2-methylmalate dehydratase large subunit: leuC (K3169_18875); 3-isopropylmalate/(R)-2-methylmalate dehydratase small subunit: leuD (K3169_18870). Then: (2R,3S)-3-Isopropylmalate <=> 2-Isopropylmaleate + H2O (R04001, EC 4.2.1.33). Catalysed by 3-isopropylmalate/(R)-2-methylmalate dehydratase large subunit: leuC; 3-isopropylmalate/(R)-2-methylmalate dehydratase small subunit: leuD.
Step 3: (2R,3S)-3-Isopropylmalate <=> 4-Methyl-2-oxopentanoate. (2R,3S)-3-Isopropylmalate + NAD+ <=> (2S)-2-Isopropyl-3-oxosuccinate + NADH + H+ (R04426, EC 1.1.1.85). Catalysed by 3-isopropylmalate dehydrogenase: leuB (K3169_18860). Then: 4-Methyl-2-oxopentanoate + CO2 <=> (2S)-2-Isopropyl-3-oxosuccinate (R01652). Non-enzymatic.

[Reaction sequence 49 (genes listed for only part of it)]
Step 1: Acetyl-CoA <=> Malonyl-CoA. ATP + Acetyl-CoA + HCO3- <=> ADP + Orthophosphate + Malonyl-CoA (R00742, EC 6.4.1.2). Catalysed by acetyl-CoA carboxylase, biotin carboxylase subunit: accC (K3169_04115), accC (K3169_17865); acetyl-CoA carboxylase carboxyl transferase subunit alpha: K3169_08070; acetyl-CoA carboxylase carboxyl transferase subunit beta: accD (K3169_09315); acetyl-CoA carboxylase biotin carboxyl carrier protein: accB (K3169_04120), K3169_17860, K3169_17880; acetyl-CoA/propionyl-CoA/long-chain acyl-CoA carboxylase, biotin carboxylase, biotin carboxyl carrier protein: K3169_29025.
Step 2: Malonyl-CoA <=> Malonyl-[acyl-carrier protein]. Malonyl-CoA + Acyl-carrier protein <=> CoA + Malonyl-[acyl-carrier protein] (R01626, EC 2.3.1.39). Catalysed by [acyl-carrier-protein] S-malonyltransferase: fabD (K3169_09230).
Step 3: From the substrate of step 1: Acetyl-CoA <=> Acetyl-[acyl-carrier protein]. Reaction R01624. No gene is listed for this step.
Step 4: Acetyl-[acyl-carrier protein] + Malonyl-[acyl-carrier protein] <=> Acetoacetyl-[acp]. Reaction R04355 (K3169_02940, fabB, K3169_02925, fabF), as in step 1 of reaction sequence 1.
Alternative to steps 3-4: Acetyl-CoA + Malonyl-[acyl-carrier protein] <=> Acetoacetyl-[acp]. Acetyl-CoA + Malonyl-[acyl-carrier protein] <=> Acetoacetyl-[acp] + CoA + CO2 (R10707, EC 2.3.1.180). Catalysed by 3-oxoacyl-[acyl-carrier-protein] synthase III: K3169_15105, K3169_21180.

[Reaction sequence 50]
Step 1: D-Glucose 1-phosphate <=> dTDP-glucose. dTTP + D-Glucose 1-phosphate <=> Diphosphate + dTDP-glucose (R02328, EC 2.7.7.24). Catalysed by glucose-1-phosphate thymidylyltransferase: rfbA (K3169_28020).
Step 2: dTDP-glucose <=> dTDP-4-oxo-6-deoxy-D-glucose. dTDP-glucose <=> dTDP-4-oxo-6-deoxy-D-glucose + H2O (R06513, EC 4.2.1.46). Catalysed by dTDP-glucose 4,6-dehydratase: rfbB (K3169_28015).
Step 3: dTDP-4-oxo-6-deoxy-D-glucose <=> dTDP-4-dehydro-beta-L-rhamnose (R06514, EC 5.1.3.13). Catalysed by dTDP-4-dehydrorhamnose 3,5-epimerase: K3169_21205, rfbC (K3169_28025).
Step 4: dTDP-4-dehydro-beta-L-rhamnose <=> dTDP-L-rhamnose. dTDP-L-rhamnose + NADP+ <=> dTDP-4-dehydro-beta-L-rhamnose + NADPH + H+ (R02777, EC 1.1.1.133). Catalysed by dTDP-4-dehydrorhamnose reductase: K3169_27020, rfbD (K3169_28030).

[Reaction sequence 51]
Step 1: Octanoyl-[acp] <=> [Lipoyl-carrier protein E2]-N6-octanoyl-L-lysine. Octanoyl-[acp] + Lipoyl-carrier protein E2 <=> [Lipoyl-carrier protein E2]-N6-octanoyl-L-lysine + Acyl-carrier protein (R12427, EC 2.3.1.181). Catalysed by lipoyl(octanoyl) transferase: lipB (K3169_26625).
Step 2: [Lipoyl-carrier protein E2]-N6-octanoyl-L-lysine <=> Enzyme N6-(dihydrolipoyl)lysine. [Lipoyl-carrier protein E2]-N6-octanoyl-L-lysine + [Fe-S] cluster scaffold protein carrying a [4Fe-4S]2+ cluster + 2 S-Adenosyl-L-methionine + 2 Reduced [2Fe-2S] ferredoxin + 8 H+ <=> Enzyme N6-(dihydrolipoyl)lysine + [Fe-S] cluster scaffold protein + 2 Hydrogen sulfide + 4 Fe2+ + 2 L-Methionine + 2 5'-Deoxyadenosine + 2 Oxidized [2Fe-2S] ferredoxin (R12423, EC 2.8.1.8). Catalysed by lipoyl synthase: lipA (K3169_26620).
Step 3: From the substrate of step 1: Octanoyl-[acp] <=> [Glycine cleavage system H]-N6-octanoyl-L-lysine. Octanoyl-[acp] + Glycine cleavage system H <=> [Glycine cleavage system H]-N6-octanoyl-L-lysine + Acyl-carrier protein (R12428, EC 2.3.1.181). Catalysed by lipoyl(octanoyl) transferase: lipB.
Step 4: [Glycine cleavage system H]-N6-octanoyl-L-lysine <=> Dihydrolipoylprotein. [Glycine cleavage system H]-N6-octanoyl-L-lysine + [Fe-S] cluster scaffold protein carrying a [4Fe-4S]2+ cluster + 2 S-Adenosyl-L-methionine + 2 Reduced [2Fe-2S] ferredoxin + 8 H+ <=> Dihydrolipoylprotein + [Fe-S] cluster scaffold protein + 2 Hydrogen sulfide + 4 Fe2+ + 2 L-Methionine + 2 5'-Deoxyadenosine + 2 Oxidized [2Fe-2S] ferredoxin (R12424, EC 2.8.1.8). Catalysed by lipoyl synthase: lipA.

[Reaction sequence 52]
Step 1: GMP <=> Guanosine. GMP + H2O <=> Guanosine + Orthophosphate (R01227, EC 3.1.3.5, 3.1.3.-). Catalysed by 5'-nucleotidase: K3169_19550; 5'/3'-nucleotidase: surE; GMP/IMP 5'-nucleotidase: yrfG.
Step 2: Guanosine <=> Guanine. Guanosine + Orthophosphate <=> Guanine + alpha-D-Ribose 1-phosphate (R02147, EC 2.4.2.1). Catalysed by purine-nucleoside/S-methyl-5'-thioadenosine phosphorylase / adenosine deaminase: pgeF; purine/pyrimidine-nucleoside phosphorylase: K3169_09965.
Step 3: Guanine <=> Xanthine. Guanine + H2O <=> Xanthine + Ammonia (R01676, EC 3.5.4.3). Catalysed by guanine deaminase: guaD (K3169_20815).
Step 4: Xanthine <=> Urate. Reaction R02103 (K3169_04315, K3169_15350, K3169_17145, K3169_04310, K3169_17140, xdhA, K3169_04305, paoA), as in step 1 of reaction sequence 28.

[Reaction sequence 53]
Step 1: UDP-N-acetyl-alpha-D-glucosamine <=> UDP-N-acetyl-2-amino-2-deoxy-D-glucuronate. UDP-N-acetyl-alpha-D-glucosamine + 2 NAD+ + H2O <=> UDP-N-acetyl-2-amino-2-deoxy-D-glucuronate + 2 NADH + 2 H+ (R00421, EC 1.1.1.136). Catalysed by UDP-N-acetyl-D-glucosamine/UDP-N-acetyl-D-galactosamine dehydrogenase: tviB (K3169_22110).
Step 2: UDP-N-acetyl-2-amino-2-deoxy-D-glucuronate <=> UDP-N-acetyl-D-galactosaminuronic acid (R08706, EC 5.1.3.45). Catalysed by UDP-N-acetylglucosamine/UDP-N-acetyl-alpha-D-glucosaminouronate 4-epimerase: tviC (K3169_22105).
Step 3: From the substrate of step 1: UDP-N-acetyl-alpha-D-glucosamine <=> UDP-N-acetyl-D-galactosamine (R00418, EC 5.1.3.7). Catalysed by UDP-N-acetylglucosamine/UDP-N-acetyl-alpha-D-glucosaminouronate 4-epimerase: tviC.
Step 4: UDP-N-acetyl-D-galactosamine <=> UDP-N-acetyl-D-galactosaminuronic acid. UDP-N-acetyl-D-galactosamine + 2 NAD+ + H2O <=> UDP-N-acetyl-D-galactosaminuronic acid + 2 NADH + 2 H+ (R06894, EC 1.1.1.-). Catalysed by UDP-N-acetyl-D-glucosamine/UDP-N-acetyl-D-galactosamine dehydrogenase: tviB.

[Reaction sequence 54]
Step 1: 1,6-Anhydro-N-acetyl-beta-muramate <=> N-Acetylmuramic acid 6-phosphate. ATP + 1,6-Anhydro-N-acetyl-beta-muramate + H2O <=> ADP + N-Acetylmuramic acid 6-phosphate (R12755, EC 2.7.1.170). Catalysed by anhydro-N-acetylmuramic acid kinase: K3169_27340.
Step 2: N-Acetylmuramic acid 6-phosphate <=> N-Acetylmuramate. N-Acetylmuramic acid 6-phosphate + H2O <=> N-Acetylmuramate + Orthophosphate (R11785, EC 3.1.3.105). Catalysed by N-acetyl-D-muramate 6-phosphate phosphatase: mupP (K3169_22195).
Step 3: N-Acetylmuramate <=> N-Acetylmuramic acid alpha-1-phosphate. N-Acetylmuramate + ATP <=> N-Acetylmuramic acid alpha-1-phosphate + ADP (R11024, EC 2.7.1.221). Catalysed by N-acetylmuramate 1-kinase: K3169_14730, K3169_27480.
Step 4: N-Acetylmuramic acid alpha-1-phosphate <=> UDP-N-acetylmuramate. N-Acetylmuramic acid alpha-1-phosphate + UTP <=> UDP-N-acetylmuramate + Diphosphate (R11025, EC 2.7.7.99). Catalysed by N-acetyl-alpha-D-muramate 1-phosphate uridylyltransferase: K3169_27475.

[Reaction sequence 55]
Step 1: 3-Phospho-D-glycerate <=> 3-Phosphonooxypyruvate. 3-Phospho-D-glycerate + NAD+ <=> 3-Phosphonooxypyruvate + NADH + H+ (R01513, EC 1.1.1.95). Catalysed by D-3-phosphoglycerate dehydrogenase / 2-oxoglutarate reductase: serA (K3169_02255), K3169_17085.
Step 2: 3-Phosphonooxypyruvate <=> O-Phospho-L-serine. O-Phospho-L-serine + 2-Oxoglutarate <=> 3-Phosphonooxypyruvate + L-Glutamate (R04173, EC 2.6.1.52). Catalysed by phosphoserine aminotransferase: serC.
Step 3: O-Phospho-L-serine <=> L-Serine. O-Phospho-L-serine + H2O <=> L-Serine + Orthophosphate (R00582, EC 3.1.3.3). Catalysed by phosphoserine phosphatase: serB (K3169_03575).

[Reaction sequence 56]
Step 1: Chorismate <=> Prephenate (R01715, EC 5.4.99.5). Catalysed by chorismate mutase: K3169_01485; chorismate mutase / prephenate dehydratase: pheA (K3169_22165).
Step 2: Prephenate <=> Phenylpyruvate. Prephenate <=> Phenylpyruvate + H2O + CO2 (R01373, EC 4.2.1.51, 4.2.1.91). Catalysed by cyclohexadienyl dehydratase: K3169_07245, K3169_07250; chorismate mutase / prephenate dehydratase: pheA.
Step 3: Phenylpyruvate <=> L-Phenylalanine. L-Phenylalanine + 2-Oxoglutarate <=> Phenylpyruvate + L-Glutamate (R00694, EC 2.6.1.1, 2.6.1.57, 2.6.1.9). Catalysed by aspartate aminotransferase: K3169_08420, K3169_16840, K3169_17850; histidinol-phosphate aminotransferase: hisC; aromatic-amino-acid transaminase: K3169_00350, K3169_18935.

[Reaction sequence 57]
Step 1: Chorismate <=> Prephenate. Reaction R01715 (K3169_01485, pheA), as in step 1 of reaction sequence 56.
Step 2: Prephenate <=> L-Arogenate. Oxaloacetate + L-Arogenate <=> L-Aspartate + Prephenate (R01731, EC 2.6.1.57). Catalysed by aromatic-amino-acid transaminase: K3169_00350, K3169_18935.
Step 3: L-Arogenate <=> L-Tyrosine. L-Arogenate + NAD+ <=> L-Tyrosine + CO2 + NADH + H+ (R00732, EC 1.3.1.43). Catalysed by cyclohexadieny/prephenate dehydrogenase / 3-phosphoshikimate 1-carboxyvinyltransferase: K3169_22155.

[Reaction sequence 58]
Step 1: L-Glutamate <=> L-Glutamyl 5-phosphate. ATP + L-Glutamate <=> ADP + L-Glutamyl 5-phosphate (R00239, EC 2.7.2.11). Catalysed by glutamate 5-kinase: proB (K3169_04465).
Step 2: L-Glutamyl 5-phosphate <=> L-Glutamate 5-semialdehyde. L-Glutamate 5-semialdehyde + Orthophosphate + NADP+ <=> L-Glutamyl 5-phosphate + NADPH + H+ (R03313, EC 1.2.1.41). Catalysed by glutamate-5-semialdehyde dehydrogenase: K3169_26675.
Step 3: L-Glutamate 5-semialdehyde <=> (S)-1-Pyrroline-5-carboxylate. L-Glutamate 5-semialdehyde <=> (S)-1-Pyrroline-5-carboxylate + H2O (R03314). Non-enzymatic.
Step 4: (S)-1-Pyrroline-5-carboxylate <=> L-Proline. L-Proline + NADP+ <=> (S)-1-Pyrroline-5-carboxylate + NADPH + H+ (R01251, EC 1.5.1.2). Catalysed by pyrroline-5-carboxylate reductase: proC (K3169_27900).

[Reaction sequence 59]
Step 1: alpha-D-Glucose <=> alpha-D-Glucose 6-phosphate. ATP + alpha-D-Glucose <=> ADP + alpha-D-Glucose 6-phosphate (R01786, EC 2.7.1.2). Catalysed by glucokinase: K3169_07025.
Step 2: alpha-D-Glucose 6-phosphate <=> D-Glucose 1-phosphate. D-Glucose 1-phosphate <=> alpha-D-Glucose 6-phosphate (R00959, EC 5.4.2.2). Catalysed by phosphoglucomutase: pgm (K3169_15760); phosphomannomutase / phosphoglucomutase: K3169_00770.
Step 3: D-Glucose 1-phosphate <=> UDP-glucose. UTP + D-Glucose 1-phosphate <=> Diphosphate + UDP-glucose (R00289, EC 2.7.7.9). Catalysed by UTP--glucose-1-phosphate uridylyltransferase: galU (K3169_16420).

[Reaction sequence 60]
Step 1: Choline <=> Betaine aldehyde. Choline + Acceptor <=> Betaine aldehyde + Reduced acceptor (R01025, EC 1.1.99.1). Catalysed by choline dehydrogenase: betA (K3169_03190).
Step 2: Betaine aldehyde <=> Betaine. Betaine aldehyde + NAD+ + H2O <=> Betaine + NADH + 2 H+ (R02565, EC 1.2.1.8). Catalysed by betaine-aldehyde dehydrogenase: betB (K3169_03195). Alternatively: Betaine aldehyde + NADP+ + H2O <=> Betaine + NADPH + 2 H+ (R02566, EC 1.2.1.8). Catalysed by betaine-aldehyde dehydrogenase: betB.

[Reaction sequence 61]
Step 1: Phosphatidate <=> CDP-diacylglycerol. CTP + Phosphatidate <=> Diphosphate + CDP-diacylglycerol (R01799, EC 2.7.7.41). Catalysed by phosphatidate cytidylyltransferase: K3169_08015, K3169_28980.
Step 2: CDP-diacylglycerol <=> Phosphatidylserine. CDP-diacylglycerol + L-Serine <=> CMP + Phosphatidylserine (R01800, EC 2.7.8.8). Catalysed by CDP-diacylglycerol---serine O-phosphatidyltransferase: pssA (K3169_11285); CDP-diacylglycerol---serine O-phosphatidyltransferase: pssA (K3169_25045).
Step 3: Phosphatidylserine <=> Phosphatidylethanolamine. Phosphatidylserine <=> Phosphatidylethanolamine + CO2 (R02055, EC 4.1.1.65). Catalysed by phosphatidylserine decarboxylase: asd (K3169_03585).

[Reaction sequence 62]
Step 1: Carbamoyl phosphate + L-Ornithine <=> L-Citrulline. Carbamoyl phosphate + L-Ornithine <=> Orthophosphate + L-Citrulline (R01398, EC 2.1.3.3). Catalysed by ornithine carbamoyltransferase: argF (K3169_23365).
Step 2: L-Citrulline + L-Aspartate <=> N-(L-Arginino)succinate. ATP + L-Citrulline + L-Aspartate <=> AMP + Diphosphate + N-(L-Arginino)succinate (R01954, EC 6.3.4.5). Catalysed by argininosuccinate synthase: K3169_23320.
Step 3: N-(L-Arginino)succinate <=> L-Arginine + Fumarate. N-(L-Arginino)succinate <=> Fumarate + L-Arginine (R01086, EC 4.3.2.1). Catalysed by argininosuccinate lyase: argH (K3169_00525), argH (K3169_25830).

[Reaction sequence 63]
Step 1: UDP-N-acetyl-alpha-D-glucosamine <=> UDP-2-acetamido-4-dehydro-2,6-dideoxyglucose. UDP-N-acetyl-alpha-D-glucosamine <=> UDP-2-acetamido-4-dehydro-2,6-dideoxyglucose + H2O (R10266, EC 4.2.1.135). Catalysed by UDP-N-acetylglucosamine 4,6-dehydratase: K3169_22115.
Step 2: UDP-2-acetamido-4-dehydro-2,6-dideoxyglucose <=> UDP-2-acetamido-2,6-dideoxy-alpha-D-glucose. UDP-2-acetamido-4-dehydro-2,6-dideoxyglucose + NADPH + H+ <=> UDP-2-acetamido-2,6-dideoxy-alpha-D-glucose + NADP+ (R12556, EC 1.1.1.426). Catalysed by UDP-N-acetyl-alpha-D-quinovosamine dehydrogenase: K3169_22125, K3169_25800. Alternatively: UDP-2-acetamido-4-dehydro-2,6-dideoxyglucose + NADH + H+ <=> UDP-2-acetamido-2,6-dideoxy-alpha-D-glucose + NAD+ (R12760, EC 1.1.1.426). Catalysed by UDP-N-acetyl-alpha-D-quinovosamine dehydrogenase: K3169_22125, K3169_25800.

[Reaction sequence 64]
Step 1: D-Fructose 6-phosphate <=> D-Mannose 6-phosphate. D-Mannose 6-phosphate <=> D-Fructose 6-phosphate (R00772, EC 5.3.1.8). Catalysed by mannose-1-phosphate guanylyltransferase / mannose-6-phosphate isomerase: K3169_11490, K3169_23705.
Step 2: D-Mannose 6-phosphate <=> D-Mannose 1-phosphate (R01818, EC 5.4.2.8). Catalysed by phosphomannomutase / phosphoglucomutase: K3169_00770.
Step 3: D-Mannose 1-phosphate <=> GDP-mannose. GTP + D-Mannose 1-phosphate <=> Diphosphate + GDP-mannose (R00885, EC 2.7.7.13). Catalysed by mannose-1-phosphate guanylyltransferase / mannose-6-phosphate isomerase: K3169_11490, K3169_23705.

[Reaction sequence 65]
Step 1: GDP-mannose <=> GDP-4-dehydro-6-deoxy-D-mannose. GDP-mannose <=> GDP-4-dehydro-6-deoxy-D-mannose + H2O (R00888, EC 4.2.1.47). Catalysed by GDPmannose 4,6-dehydratase: gmd (K3169_26190).
Step 2: GDP-4-dehydro-6-deoxy-D-mannose <=> GDP-6-deoxy-D-talose. GDP-6-deoxy-D-talose + NAD+ <=> GDP-4-dehydro-6-deoxy-D-mannose + NADH + H+ (R03396, EC 1.1.1.135). Catalysed by GDP-6-deoxy-D-talose 4-dehydrogenase: K3169_26195. Alternatively: GDP-6-deoxy-D-talose + NADP+ <=> GDP-4-dehydro-6-deoxy-D-mannose + NADPH + H+ (R03398, EC 1.1.1.135). Catalysed by GDP-6-deoxy-D-talose 4-dehydrogenase: K3169_26195.

[Reaction sequence 66]
Step 1: L-Arginine <=> L-Ornithine. L-Arginine + H2O <=> L-Ornithine + Urea (R00551, EC 3.5.3.1). Catalysed by arginase: K3169_18080.
Step 2: L-Ornithine <=> Putrescine. L-Ornithine <=> Putrescine + CO2 (R00670, EC 4.1.1.17). Catalysed by ornithine decarboxylase: K3169_25700.

[Reaction sequence 67]
Step 1: L-Glutamate <=> gamma-L-Glutamyl-L-cysteine. ATP + L-Glutamate + L-Cysteine <=> ADP + Orthophosphate + gamma-L-Glutamyl-L-cysteine (R00894, EC 6.3.2.2). Catalysed by glutamate---cysteine ligase: gshA (K3169_28175).
Step 2: gamma-L-Glutamyl-L-cysteine <=> Glutathione. ATP + gamma-L-Glutamyl-L-cysteine + Glycine <=> ADP + Orthophosphate + Glutathione (R00497, EC 6.3.2.3). Catalysed by glutathione synthase: gshB (K3169_27845).

[Reaction sequence 68]
Step 1: L-Proline <=> (S)-1-Pyrroline-5-carboxylate. L-Proline + Quinone <=> (S)-1-Pyrroline-5-carboxylate + Hydroquinone (R01253, EC 1.5.5.2). Catalysed by RHH-type transcriptional regulator, proline utilization regulon repressor / proline dehydrogenase / delta 1-pyrroline-5-carboxylate dehydrogenase: putA (K3169_03120).
Step 2: (S)-1-Pyrroline-5-carboxylate <=> L-Glutamate 5-semialdehyde. L-Glutamate 5-semialdehyde <=> (S)-1-Pyrroline-5-carboxylate + H2O (R03314). Non-enzymatic.
Step 3: L-Glutamate 5-semialdehyde <=> L-Glutamate. L-Glutamate 5-semialdehyde + NADP+ + H2O <=> L-Glutamate + NADPH + H+ (R13148, EC 1.2.1.88). Catalysed by RHH-type transcriptional regulator, proline utilization regulon repressor / proline dehydrogenase / delta 1-pyrroline-5-carboxylate dehydrogenase: putA.

[Reaction sequence 69]
Step 1: UDP-glucose <=> UDP-alpha-D-galactose (R00291, EC 5.1.3.2). Catalysed by UDP-glucose 4-epimerase: galE (K3169_24480), K3169_27015.
Step 2: UDP-alpha-D-galactose <=> UDP-alpha-D-galactofuranose (R00505, EC 5.4.99.9). Catalysed by UDP-galactopyranose mutase: glf (K3169_24470).

[Reaction sequence 70 (genes listed for only part of it)]
Step 1: Uroporphyrinogen III <=> Precorrin 2. Reaction R03194 (cysG, cobA, K3169_00550), as in step 6 of reaction sequence 18.
Step 2: Precorrin 2 <=> Sirohydrochlorin. Reaction R03947 (cysG), as in step 7 of reaction sequence 18.
Step 3: Sirohydrochlorin <=> Cobalt-sirohydrochlorin. Reaction R05807. No gene is listed for this step.
Step 4: Cobalt-sirohydrochlorin <=> Cobalt-factor III. Cobalt-sirohydrochlorin + S-Adenosyl-L-methionine <=> Cobalt-factor III + S-Adenosyl-L-homocysteine (R05808, EC 2.1.1.151). Catalysed by precorrin-2/cobalt-factor-2 C20-methyltransferase: K3169_04045.
Step 5: Cobalt-factor III <=> Cobalt-precorrin 4. S-Adenosyl-L-methionine + Cobalt-factor III + Reduced acceptor <=> S-Adenosyl-L-homocysteine + Cobalt-precorrin 4 + Acceptor (R11580, EC 2.1.1.272). Catalysed by cobalt-precorrin 5A hydrolase / cobalt-factor III methyltransferase / precorrin-3B C17-methyltransferase: cobJ (K3169_04050).
Step 6: Cobalt-precorrin 4 <=> Cobalt-precorrin 5A. Cobalt-precorrin 4 + S-Adenosyl-L-methionine <=> Cobalt-precorrin 5A + S-Adenosyl-L-homocysteine (R05810, EC 2.1.1.271). Catalysed by precorrin-4/cobalt-precorrin-4 C11-methyltransferase: cobM (K3169_14635).
Step 7: Cobalt-precorrin 5A <=> Cobalt-precorrin 5B. Cobalt-precorrin 5A + H2O <=> Cobalt-precorrin 5B + Acetaldehyde (R07772, EC 3.7.1.12). Catalysed by cobalt-precorrin 5A hydrolase: K3169_14640; cobalt-precorrin 5A hydrolase / cobalt-factor III methyltransferase / precorrin-3B C17-methyltransferase: cobJ.
Step 8: Cobalt-precorrin 5B <=> Cobalt-precorrin 6. Cobalt-precorrin 5B + S-Adenosyl-L-methionine <=> Cobalt-precorrin 6 + S-Adenosyl-L-homocysteine (R07773, EC 2.1.1.195). Catalysed by cobalt-precorrin-5B (C1)-methyltransferase: K3169_04025.
Step 9: Cobalt-precorrin 6 <=> Cobalt-dihydro-precorrin 6. Cobalt-precorrin 6 + NADH + H+ <=> Cobalt-dihydro-precorrin 6 + NAD+ (R05812, EC 1.3.1.106). Catalysed by precorrin-6A/cobalt-precorrin-6A reductase: K3169_04020.
Step 10: Cobalt-dihydro-precorrin 6 <=> Cobalt-precorrin 7. Cobalt-dihydro-precorrin 6 + S-Adenosyl-L-methionine <=> Cobalt-precorrin 7 + S-Adenosyl-L-homocysteine + CO2 (R07774, EC 2.1.1.196). Catalysed by precorrin-6B C5,15-methyltransferase / cobalt-precorrin-6B C5,C15-methyltransferase: cbiE (K3169_04030).
Step 11: Cobalt-precorrin 7 <=> Cobalt-precorrin 8. Cobalt-precorrin 7 + S-Adenosyl-L-methionine <=> Cobalt-precorrin 8 + S-Adenosyl-L-homocysteine (R07775, EC 2.1.1.289). Catalysed by precorrin-6B C5,15-methyltransferase / cobalt-precorrin-6B C5,C15-methyltransferase: cbiE.
Step 12: Cobalt-precorrin 8 <=> Cobyrinate (R05814, EC 5.4.99.60). Catalysed by precorrin-8X/cobalt-precorrin-8 methylmutase: K3169_04040.
Step 13: Cobyrinate <=> Cob(II)yrinate a,c diamide. Cobyrinate + 2 L-Glutamine + 2 ATP + 2 H2O <=> Cob(II)yrinate a,c diamide + 2 L-Glutamate + 2 ADP + 2 Orthophosphate (R05815, EC 6.3.5.11). Catalysed by cobyrinic acid a,c-diamide synthase: K3169_22355.

[Reaction sequence 71 (genes listed for only part of it)]
Step 1: GTP <=> Formamidopyrimidine nucleoside triphosphate. Reaction R00428 (folE, folE2), as in step 1 of reaction sequence 19.
Step 2: Formamidopyrimidine nucleoside triphosphate <=> 2,5-Diaminopyrimidine nucleoside triphosphate. Reaction R05046 (folE, folE2), as in step 2 of reaction sequence 19.
Step 3: 2,5-Diaminopyrimidine nucleoside triphosphate <=> 2,5-Diamino-6-(5'-triphosphoryl-3',4'-trihydroxy-2'-oxopentyl)-amino-4-oxopyrimidine. Reaction R05048 (folE, folE2), as in step 3 of reaction sequence 19.
Step 4: 2,5-Diamino-6-(5'-triphosphoryl-3',4'-trihydroxy-2'-oxopentyl)-amino-4-oxopyrimidine <=> 7,8-Dihydroneopterin 3'-triphosphate. Reaction R04639 (folE, folE2), as in step 4 of reaction sequence 19.
Step 5: 7,8-Dihydroneopterin 3'-triphosphate <=> Dihydroneopterin phosphate. Reaction R04638. No gene is listed for this step.
Step 6: Dihydroneopterin phosphate <=> 7,8-Dihydroneopterin. Reaction R04621. No gene is listed for this step.
Alternative to steps 5-6: 7,8-Dihydroneopterin 3'-triphosphate <=> 7,8-Dihydroneopterin. 7,8-Dihydroneopterin 3'-triphosphate + 3 H2O <=> 7,8-Dihydroneopterin + 3 Orthophosphate (R04620, EC 3.1.3.1). Catalysed by alkaline phosphatase D: family.
Step 7: 7,8-Dihydroneopterin <=> 6-(Hydroxymethyl)-7,8-dihydropterin. Reaction R03504. No gene is listed for this step.
Step 8: 6-(Hydroxymethyl)-7,8-dihydropterin <=> 6-Hydroxymethyl-7,8-dihydropterin diphosphate. ATP + 6-(Hydroxymethyl)-7,8-dihydropterin <=> AMP + 6-Hydroxymethyl-7,8-dihydropterin diphosphate (R03503, EC 2.7.6.3). Catalysed by 2-amino-4-hydroxy-6-hydroxymethyldihydropteridine diphosphokinase: folK (K3169_25150).
Step 9: From the product of step 7: 6-(Hydroxymethyl)-7,8-dihydropterin <=> Dihydropteroate. 6-(Hydroxymethyl)-7,8-dihydropterin + 4-Aminobenzoate <=> Dihydropteroate + H2O (R03066, EC 2.5.1.15). Catalysed by dihydropteroate synthase: folP (K3169_25265).
Step 10: From the product of step 8: 6-Hydroxymethyl-7,8-dihydropterin diphosphate <=> Dihydropteroate. 6-Hydroxymethyl-7,8-dihydropterin diphosphate + 4-Aminobenzoate <=> Diphosphate + Dihydropteroate (R03067, EC 2.5.1.15). Catalysed by dihydropteroate synthase: folP.
Step 11: Dihydropteroate <=> Dihydrofolate. ATP + Dihydropteroate + L-Glutamate <=> ADP + Orthophosphate + Dihydrofolate (R02237, EC 6.3.2.12, 6.3.2.17). Catalysed by dihydrofolate synthase / folylpolyglutamate synthase: folC (K3169_09320).
Step 12: Dihydrofolate <=> Tetrahydrofolate. Tetrahydrofolate + NAD+ <=> Dihydrofolate + NADH + H+ (R00936, EC 1.5.1.3). Catalysed by dihydrofolate reductase: K3169_01520; dihydromonapterin reductase / dihydrofolate reductase: folM (K3169_23905). Alternatively: Tetrahydrofolate + NADP+ <=> Dihydrofolate + NADPH + H+ (R00939, EC 1.5.1.3). Catalysed by dihydrofolate reductase: K3169_01520; dihydromonapterin reductase / dihydrofolate reductase: folM.

[Reaction sequence 72]
Step 1: Uroporphyrinogen III <=> Precorrin 2. Reaction R03194 (cysG, cobA, K3169_00550), as in step 6 of reaction sequence 18.
Step 2: Precorrin 2 <=> Precorrin 3A. S-Adenosyl-L-methionine + Precorrin 2 <=> S-Adenosyl-L-homocysteine + Precorrin 3A + H+ (R03948, EC 2.1.1.130). Catalysed by precorrin-2/cobalt-factor-2 C20-methyltransferase: K3169_04045.
Step 3: Precorrin 3A <=> Precorrin 3B. Precorrin 3A + Oxygen + NADH + H+ <=> Precorrin 3B + NAD+ + H2O (R05217, EC 1.14.13.83). Catalysed by precorrin-3B synthase: cobG (K3169_04035).

The pathway described above: Metabolic pathways - Pseudomonas phytophila
KEGG pathway ppao01100
